Pathway: Cysteine and methionine metabolism - Nocardioides sp. JQ2195
KEGG pathway noca00270
Organism: Nocardioides sp. JQ2195 (Prokaryotes > Bacteria > Actinomycetota > Nocardioides)
Genes are placed on KEGG's reference pathway by orthology. The organism may not use every step.
Only part of this genome's gene assignments is listed here.
Class: Metabolism > Amino acid metabolism

Cysteine and methionine are sulfur-containing amino acids. Cysteine is synthesized from serine through different pathways in different organism groups. In bacteria and plants, cysteine is converted from serine (via acetylserine) by transfer of hydrogen sulfide. In animals, methionine-derived homocysteine is used as sulfur source and its condensation product with serine (cystathionine) is converted to cysteine. Cysteine is metabolized to pyruvate in multiple routes. Methionine is an essential amino acid, which animals cannot synthesize. In bacteria and plants, methionine is synthesized from aspartate. S-Adenosylmethionine (SAM), synthesized from methionine and ATP, is a methyl group donor in many important transfer reactions including DNA methylation for regulation of gene expression. SAM may also be used to regenerate methionine in the methionine salvage pathway.

Methionine degradation (module M00035, complete in this genome)
Step 1: L-Methionine => S-Adenosyl-L-methionine. Orthophosphate + Diphosphate + S-Adenosyl-L-methionine <=> ATP + L-Methionine + H2O (R00177, EC 2.5.1.6). Catalysed by S-adenosylmethionine synthetase: ncot_09835.
Step 2: S-Adenosyl-L-methionine => S-Adenosyl-L-homocysteine. S-Adenosyl-L-methionine + DNA cytosine <=> S-Adenosyl-L-homocysteine + 5-Methylcytosine in DNA (R04858, EC 2.1.1.37). Catalysed by DNA (cytosine-5)-methyltransferase 1: dcm (ncot_14010).
Step 3: S-Adenosyl-L-homocysteine => L-Homocysteine. S-Adenosyl-L-homocysteine + H2O <=> Adenosine + L-Homocysteine (R00192, EC 3.13.2.1). Catalysed by adenosylhomocysteinase: ncot_14490.
Step 4: L-Serine + L-Homocysteine => L-Cystathionine. L-Serine + L-Homocysteine <=> L-Cystathionine + H2O (R01290, EC 4.2.1.22). Catalysed by cystathionine beta-synthase: ncot_15295.

Methionine biosynthesis, aspartate => homoserine => methionine (module M00017, partly present)
Step 1: L-Aspartate => 4-Phospho-L-aspartate. ATP + L-Aspartate <=> ADP + 4-Phospho-L-aspartate (R00480, EC 2.7.2.4). Catalysed by aspartate kinase: ncot_18025.
Step 2: 4-Phospho-L-aspartate => L-Aspartate 4-semialdehyde. L-Aspartate 4-semialdehyde + Orthophosphate + NADP+ <=> 4-Phospho-L-aspartate + NADPH + H+ (R02291, EC 1.2.1.11). Catalysed by aspartate-semialdehyde dehydrogenase: ncot_18020.
Step 3: L-Aspartate 4-semialdehyde <=> L-Homoserine. L-Homoserine + NAD+ <=> L-Aspartate 4-semialdehyde + NADH + H+ (R01773, EC 1.1.1.3). Catalysed by homoserine dehydrogenase: ncot_13155. Alternatively: L-Homoserine + NADP+ <=> L-Aspartate 4-semialdehyde + NADPH + H+ (R01775, EC 1.1.1.3). Catalysed by homoserine dehydrogenase: ncot_13155.
Step 4: L-Homoserine <=> O-Succinyl-L-homoserine. Succinyl-CoA + L-Homoserine <=> CoA + O-Succinyl-L-homoserine (R01777, EC 2.3.1.46). Catalysed by homoserine O-acetyltransferase/O-succinyltransferase: ncot_11325.
Step 5: O-Succinyl-L-homoserine => L-Cystathionine. Reaction R03260.
Step 6: From the product of step 3: L-Homoserine => O-Phospho-L-homoserine. ATP + L-Homoserine <=> ADP + O-Phospho-L-homoserine (R01771, EC 2.7.1.39). Catalysed by homoserine kinase: ncot_13145.
Step 7: O-Phospho-L-homoserine => L-Cystathionine. Reaction R13363.
Step 8: L-Cystathionine => L-Homocysteine. L-Cystathionine + H2O <=> L-Homocysteine + Ammonia + Pyruvate (R01286, EC 4.4.1.13). Catalysed by cysteine-S-conjugate beta-lyase: ncot_18225.
Step 9: L-Homocysteine => L-Methionine. 5-Methyltetrahydrofolate + L-Homocysteine <=> Tetrahydrofolate + L-Methionine (R00946, EC 2.1.1.13). Catalysed by 5-methyltetrahydrofolate--homocysteine methyltransferase: ncot_00320, metH (ncot_08900).

Further reactions
- 5'-Methylthioadenosine => 5-Methylthio-D-ribose. 5'-Methylthioadenosine + H2O <=> Adenine + 5-Methylthio-D-ribose (R01401, EC 3.2.2.9). Catalysed by adenosylhomocysteine nucleosidase: ncot_09070.
- 5'-Methylthioadenosine => S-Methyl-5-thio-D-ribose 1-phosphate. 5'-Methylthioadenosine + Orthophosphate <=> Adenine + S-Methyl-5-thio-D-ribose 1-phosphate (R01402, EC 2.4.2.28). Catalysed by purine-nucleoside/S-methyl-5'-thioadenosine phosphorylase / adenosine deaminase: ncot_06955.
- S-Adenosyl-L-homocysteine => S-Ribosyl-L-homocysteine. S-Adenosyl-L-homocysteine + H2O <=> S-Ribosyl-L-homocysteine + Adenine (R00194, EC 3.2.2.9). Catalysed by adenosylhomocysteine nucleosidase: ncot_09070.
- O-Acetyl-L-serine + Hydrogen sulfide => L-Cysteine. O-Acetyl-L-serine + Hydrogen sulfide <=> L-Cysteine + Acetate (R00897, EC 2.5.1.47). Catalysed by cysteine synthase: ncot_17250.
- L-Methionine => Methanethiol. L-Methionine + H2O <=> Methanethiol + Ammonia + 2-Oxobutanoate (R00654, EC 4.4.1.11). Catalysed by methionine-gamma-lyase: ncot_16440.
- Methanethiol => L-Methionine. O-Acetyl-L-homoserine + Methanethiol <=> L-Methionine + Acetate (R00651, EC 2.5.1.49). Catalysed by O-acetylhomoserine (thiol)-lyase: ncot_11320.
- L-Homoserine => O-Acetyl-L-homoserine. Acetyl-CoA + L-Homoserine <=> CoA + O-Acetyl-L-homoserine (R01776, EC 2.3.1.31). Catalysed by homoserine O-acetyltransferase/O-succinyltransferase: ncot_11325.
- O-Acetyl-L-homoserine => L-Homocysteine. O-Acetyl-L-homoserine + Hydrogen sulfide <=> L-Homocysteine + Acetate (R01287, EC 2.5.1.49). Catalysed by O-acetylhomoserine (thiol)-lyase: ncot_11320.
- O-Acetyl-L-homoserine => L-Homocysteine. O-Acetyl-L-homoserine + Thiosulfate + Thioredoxin + H+ <=> L-Homocysteine + Sulfite + Thioredoxin disulfide + Acetate (R02026). Catalysed by O-acetylhomoserine (thiol)-lyase: ncot_11320.
- L-Cysteine <=> Pyruvate. L-Cysteine + H2O <=> Hydrogen sulfide + Pyruvate + Ammonia (R00782, EC 4.4.1.13). Catalysed by cysteine-S-conjugate beta-lyase: ncot_18225.
- Mercaptopyruvate => Pyruvate. Mercaptopyruvate + Thioredoxin <=> Hydrogen sulfide + Pyruvate + Thioredoxin disulfide (R03105, EC 2.8.1.2). Catalysed by thiosulfate/3-mercaptopyruvate sulfurtransferase: ncot_07420.
- L-Cysteine <=> D-Cysteine (R00903, EC 5.1.1.10). Catalysed by amino-acid racemase: ncot_02850.
- L-Cystine => Thiocysteine. L-Cystine + H2O <=> Pyruvate + Ammonia + Thiocysteine (R02408, EC 4.4.1.13). Catalysed by cysteine-S-conjugate beta-lyase: ncot_18225.
- O-Phospho-L-serine <=> 3-Phosphonooxypyruvate. O-Phospho-L-serine + 2-Oxoglutarate <=> 3-Phosphonooxypyruvate + L-Glutamate (R04173, EC 2.6.1.52). Catalysed by phosphoserine aminotransferase: ncot_16660.
- 3-Phosphonooxypyruvate <=> 3-Phospho-D-glycerate. 3-Phospho-D-glycerate + NAD+ <=> 3-Phosphonooxypyruvate + NADH + H+ (R01513, EC 1.1.1.95). Catalysed by D-3-phosphoglycerate dehydrogenase / 2-oxoglutarate reductase: ncot_05605.
- O-Phospho-L-serine => L-Cysteine. O-Phospho-L-serine + Hydrogen sulfide <=> L-Cysteine + Orthophosphate (R07274, EC 2.5.1.47). Catalysed by cysteine synthase: ncot_17250.
- (2R)-3-Sulfolactate <=> 3-Sulfopyruvate. (2R)-3-Sulfolactate + NAD+ <=> 3-Sulfopyruvate + NADH + H+ (R07136, EC 1.1.1.37). Catalysed by malate dehydrogenase: ncot_04040.

Modules complete in this genome
- Methionine degradation (M00035)
